Pathway: Biotin metabolism - Neisseria meningitidis H44/76 (serogroup B)
KEGG pathway nmh00780
Organism: Neisseria meningitidis H44/76 (serogroup B) (Prokaryotes > Bacteria > Betaproteobacteria > Neisseria)
Projected from a reference pathway through KEGG orthologs, so not all of it need apply to this organism.
Class: Metabolism > Metabolism of cofactors and vitamins

Biotin (vitamin H or vitamin B7) is the essential cofactor of biotin-dependent carboxylases, such as pyruvate carboxylase and acetyl-CoA carboxylase. Mammals cannot synthesize biotin, while in bacteria, fungi, and plants it is synthesized from pimelate thioester through different pathways. In E. coli and many organisms, pimelate thioester is derived from malonyl-ACP. The pathway starts with the methylation to malonyl-ACP methyl ester, followed by the fatty acid chain elongation cycle to form pimeloyl-ACP methyl ester, which is then demethylated to form pimeloyl-ACP. Pimeloyl-ACP is converted to biotin through the final four steps in the biotin bicyclic ring assembly, which are conserved among biotin-producing organisms. In B. subtilis, biotin is derived from pimeloyl-ACP formed by oxidative cleavage of long-chain acyl-ACPs. Some bacteria synthesize biotin from pimeloyl-CoA derived from pimelate. Biotin is covalently attached to biotin-dependent carboxylase by biotin protein ligase, also known as holocarboxylase synthase in mammals, to form an active holocarboxylase. After degradation of the biotinylated carboxylase into biocytin, it is further degraded by biotinidase to release free biotin, which is recycled in holocarboxylase synthesis. Biotin is catabolized by beta-oxidation of the valeric acid side chain or oxidation of sulfur in the heterocyclic ring.

## Pimeloyl-ACP biosynthesis, BioC-BioH pathway, malonyl-ACP => pimeloyl-ACP (module M00572, complete in this genome)
Step 1: Malonyl-[acyl-carrier protein] => Malonyl-[acp] methyl ester. S-Adenosyl-L-methionine + Malonyl-[acyl-carrier protein] <=> S-Adenosyl-L-homocysteine + Malonyl-[acp] methyl ester (R09543, EC 2.1.1.197). Catalysed by malonyl-CoA O-methyltransferase: NMBH4476_0265, NMBH4476_0467.
Step 2: Malonyl-[acp] methyl ester => 3-Ketoglutaryl-[acp] methyl ester. Malonyl-[acp] methyl ester + Malonyl-[acyl-carrier protein] <=> 3-Ketoglutaryl-[acp] methyl ester + CO2 + Acyl-carrier protein (R10115, EC 2.3.1.179). Catalysed by 3-oxoacyl-[acyl-carrier-protein] synthase II: fabF (NMBH4476_0218), NMBH4476_0518.
Step 3: 3-Ketoglutaryl-[acp] methyl ester => 3-Hydroxyglutaryl-[acp] methyl ester. 3-Ketoglutaryl-[acp] methyl ester + NADPH + H+ <=> 3-Hydroxyglutaryl-[acp] methyl ester + NADP+ (R10116, EC 1.1.1.100). Catalysed by 3-oxoacyl-[acyl-carrier protein] reductase: NMBH4476_0519, fabG (NMBH4476_1862).
Step 4: 3-Hydroxyglutaryl-[acp] methyl ester => Enoylglutaryl-[acp] methyl ester. 3-Hydroxyglutaryl-[acp] methyl ester <=> Enoylglutaryl-[acp] methyl ester + H2O (R10117, EC 4.2.1.59). Catalysed by 3-hydroxyacyl-[acyl-carrier-protein] dehydratase: fabZ (NMBH4476_0176).
Step 5: Enoylglutaryl-[acp] methyl ester => Glutaryl-[acp] methyl ester. Enoylglutaryl-[acp] methyl ester + NADPH + H+ <=> Glutaryl-[acp] methyl ester + NADP+ (R10118, EC 1.3.1.10). Catalysed by enoyl-[acyl-carrier protein] reductase I: NMBH4476_0331.
Step 6: Glutaryl-[acp] methyl ester => 3-Ketopimeloyl-[acp] methyl ester. Glutaryl-[acp] methyl ester + Malonyl-[acyl-carrier protein] <=> 3-Ketopimeloyl-[acp] methyl ester + CO2 + Acyl-carrier protein (R10119, EC 2.3.1.179). Catalysed by 3-oxoacyl-[acyl-carrier-protein] synthase II: fabF, NMBH4476_0518.
Step 7: 3-Ketopimeloyl-[acp] methyl ester => 3-Hydroxypimeloyl-[acp] methyl ester. 3-Ketopimeloyl-[acp] methyl ester + NADPH + H+ <=> 3-Hydroxypimeloyl-[acp] methyl ester + NADP+ (R10120, EC 1.1.1.100). Catalysed by 3-oxoacyl-[acyl-carrier protein] reductase: NMBH4476_0519, fabG.
Step 8: 3-Hydroxypimeloyl-[acp] methyl ester => Enoylpimeloyl-[acp] methyl ester. 3-Hydroxypimeloyl-[acp] methyl ester <=> Enoylpimeloyl-[acp] methyl ester + H2O (R10121, EC 4.2.1.59). Catalysed by 3-hydroxyacyl-[acyl-carrier-protein] dehydratase: fabZ.
Step 9: Enoylpimeloyl-[acp] methyl ester => Pimeloyl-[acyl-carrier protein] methyl ester. Enoylpimeloyl-[acp] methyl ester + NADPH + H+ <=> Pimeloyl-[acyl-carrier protein] methyl ester + NADP+ (R10122, EC 1.3.1.10). Catalysed by enoyl-[acyl-carrier protein] reductase I: NMBH4476_0331.
Step 10: Pimeloyl-[acyl-carrier protein] methyl ester => Pimeloyl-[acyl-carrier protein]. Pimeloyl-[acyl-carrier protein] methyl ester + H2O <=> Pimeloyl-[acyl-carrier protein] + Methanol (R09725, EC 3.1.1.85). Catalysed by pimeloyl-[acyl-carrier protein] methyl ester esterase: bioH (NMBH4476_0264); pimeloyl-[acyl-carrier protein] methyl ester esterase: NMBH4476_0466.

## Biotin biosynthesis, pimeloyl-ACP/CoA => biotin (module M00123, complete in this genome)
Step 1: Pimeloyl-[acyl-carrier protein] => 8-Amino-7-oxononanoate. Pimeloyl-[acyl-carrier protein] + L-Alanine <=> 8-Amino-7-oxononanoate + Acyl-carrier protein + CO2 (R10124, EC 2.3.1.47). Catalysed by 8-amino-7-oxononanoate synthase: bioF (NMBH4476_0465).
Step 2: New starting compound: Pimeloyl-CoA => 8-Amino-7-oxononanoate. Pimeloyl-CoA + L-Alanine <=> 8-Amino-7-oxononanoate + CoA + CO2 (R03210, EC 2.3.1.47). Catalysed by 8-amino-7-oxononanoate synthase: bioF.
Step 3: 8-Amino-7-oxononanoate => 7,8-Diaminononanoate. S-Adenosyl-L-methionine + 8-Amino-7-oxononanoate <=> S-Adenosyl-4-methylthio-2-oxobutanoate + 7,8-Diaminononanoate (R03231, EC 2.6.1.62). Catalysed by adenosylmethionine---8-amino-7-oxononanoate aminotransferase: bioA (NMBH4476_1454).
Step 4: 7,8-Diaminononanoate => Dethiobiotin. ATP + 7,8-Diaminononanoate + CO2 <=> ADP + Orthophosphate + Dethiobiotin (R03182, EC 6.3.3.3). Catalysed by dethiobiotin synthetase: bioD (NMBH4476_1453).
Step 5: Dethiobiotin => Biotin. Dethiobiotin + Sulfur donor + 2 S-Adenosyl-L-methionine + 2 e- + 2 H+ <=> Biotin + 2 L-Methionine + 2 5'-Deoxyadenosine (R01078, EC 2.8.1.6). Catalysed by biotin synthase: bioB (NMBH4476_1025).

## Further reactions
* 8-Amino-7-(carboxyamino)nonanoate => Dethiobiotin. 8-Amino-7-(carboxyamino)nonanoate + ATP <=> Dethiobiotin + ADP + Orthophosphate (R12934, EC 6.3.3.3). Catalysed by dethiobiotin synthetase: bioD.
* Biotin => Biotinyl-5'-AMP. ATP + Biotin <=> Diphosphate + Biotinyl-5'-AMP (R01074, EC 6.3.4.15). Catalysed by biotin---[acetyl-CoA-carboxylase] ligase / type III pantothenate kinase: NMBH4476_2018.
* Biotinyl-5'-AMP => Holo-[carboxylase]. Biotinyl-5'-AMP + Apo-[carboxylase] <=> AMP + Holo-[carboxylase] (R05145, EC 6.3.4.15). Catalysed by biotin---[acetyl-CoA-carboxylase] ligase / type III pantothenate kinase: NMBH4476_2018.

## Modules complete in this genome
* Biotin biosynthesis, pimeloyl-ACP/CoA => biotin (M00123)
* Pimeloyl-ACP biosynthesis, BioC-BioH pathway, malonyl-ACP => pimeloyl-ACP (M00572)
